AGORA2 Escherichia coli 96 0428: Transport, periplasmatic (part 6 of 6)
Organism: Escherichia coli 96 0428
1140 reactions.

- H+ [periplasm] + SCH 57871 Glucuronide [periplasm] => H+ [cytosol] + SCH 57871 Glucuronide [cytosol]. Glucuronate transport in via proton symport SCH 57871 Glucuronide, periplasmatic, no gene assigned.
- SCH 57871 [cytosol] => SCH 57871 [periplasm]. beta-glucuronidase reaction product export SCH 57871, periplasmatic, no gene assigned.
- SCH 57871 [extracellular space] <=> SCH 57871 [periplasm]. SCH 57871 diffusion extracellular to periplasm, no gene assigned.
- selenite [extracellular space] <=> selenite [periplasm]. selenite diffusion extracellular to periplasm, no gene assigned.
- selenate [extracellular space] <=> selenate [periplasm]. selenate diffusion extracellular to periplasm, no gene assigned.
- D-serine [extracellular space] <=> D-serine [periplasm]. D-serine diffusion extracellular to periplasm, no gene assigned.
- H+ [periplasm] + D-serine [periplasm] <=> H+ [cytosol] + D-serine [cytosol]. d_Serine transport via proton symport, periplasmatic, no gene assigned.
- L-serine [extracellular space] <=> L-serine [periplasm]. L-serine diffusion extracellular to periplasm, no gene assigned.
- H+ [periplasm] + L-serine [periplasm] => H+ [cytosol] + L-serine [cytosol]. Major Facilitator (Mfs) Tcdb:2.A.18.8.1, periplasmatic, no gene assigned.
- L-serine [periplasm] <=> L-serine [cytosol]. Major Facilitator (Mfs) Tcdb:2.A.1.44.1, periplasmatic, no gene assigned.
- Nw 1689 Acyl Glucuronide [extracellular space] <=> Nw 1689 Acyl Glucuronide [periplasm]. Nw 1689 Acyl Glucuronide diffusion extracellular to periplasm, no gene assigned.
- H+ [periplasm] + Nw 1689 Acyl Glucuronide [periplasm] => H+ [cytosol] + Nw 1689 Acyl Glucuronide [cytosol]. Glucuronate transport in via proton symport Nw 1689 Acyl Glucuronide, periplasmatic, no gene assigned.
- Nw 1689 (N-Dealkylated Safinamide) [cytosol] => Nw 1689 (N-Dealkylated Safinamide) [periplasm]. beta-glucuronidase reaction product export Nw 1689 (N-Dealkylated Safinamide), periplasmatic, no gene assigned.
- Nw 1689 (N-Dealkylated Safinamide) [extracellular space] <=> Nw 1689 (N-Dealkylated Safinamide) [periplasm]. Nw 1689 (N-Dealkylated Safinamide) diffusion extracellular to periplasm, no gene assigned.
- Sulfathiazole Glucuronide [extracellular space] <=> Sulfathiazole Glucuronide [periplasm]. Sulfathiazole Glucuronide diffusion extracellular to periplasm, no gene assigned.
- H+ [periplasm] + Sulfathiazole Glucuronide [periplasm] => H+ [cytosol] + Sulfathiazole Glucuronide [cytosol]. Glucuronate transport in via proton symport Sulfathiazole Glucuronide, periplasmatic, no gene assigned.
- Sulfathiazole [cytosol] => Sulfathiazole [periplasm]. beta-glucuronidase reaction product export Sulfathiazole, periplasmatic, no gene assigned.
- Sulfathiazole [extracellular space] <=> Sulfathiazole [periplasm]. Sulfathiazole diffusion extracellular to periplasm, no gene assigned.
- Siroheme [extracellular space] <=> Siroheme [periplasm]. Siroheme diffusion extracellular to periplasm, no gene assigned.
- ATP [cytosol] + H2O [cytosol] + Siroheme [periplasm] => ADP [cytosol] + H+ [cytosol] + phosphate [cytosol] + Siroheme [cytosol]. Siroheme transport via ABC system, periplasmatic, no gene assigned.
- simvastatin-acyl-glucuronide [extracellular space] <=> simvastatin-acyl-glucuronide [periplasm]. simvastatin-acyl-glucuronide diffusion extracellular to periplasm, no gene assigned.
- H+ [periplasm] + simvastatin-acyl-glucuronide [periplasm] => H+ [cytosol] + simvastatin-acyl-glucuronide [cytosol]. Glucuronate transport in via proton symport simvastatin-acyl-glucuronide, periplasmatic, no gene assigned.
- 2-Sulfamoylacetylphenol Glucuronide [extracellular space] <=> 2-Sulfamoylacetylphenol Glucuronide [periplasm]. 2-Sulfamoylacetylphenol Glucuronide diffusion extracellular to periplasm, no gene assigned.
- H+ [periplasm] + 2-Sulfamoylacetylphenol Glucuronide [periplasm] => H+ [cytosol] + 2-Sulfamoylacetylphenol Glucuronide [cytosol]. Glucuronate transport in via proton symport 2-Sulfamoylacetylphenol Glucuronide, periplasmatic, no gene assigned.
- 2-Sulfamoylacetylphenol [cytosol] => 2-Sulfamoylacetylphenol [periplasm]. beta-glucuronidase reaction product export 2-Sulfamoylacetylphenol, periplasmatic, no gene assigned.
- 2-Sulfamoylacetylphenol [extracellular space] <=> 2-Sulfamoylacetylphenol [periplasm]. 2-Sulfamoylacetylphenol diffusion extracellular to periplasm, no gene assigned.
- simvastatin dihydroxy acid form [cytosol] => simvastatin dihydroxy acid form [periplasm]. beta-glucuronidase reaction product export simvastatin dihydroxy acid form, periplasmatic, no gene assigned.
- simvastatin dihydroxy acid form [extracellular space] <=> simvastatin dihydroxy acid form [periplasm]. simvastatin dihydroxy acid form diffusion extracellular to periplasm, no gene assigned.
- SN38 glucuronide [extracellular space] <=> SN38 glucuronide [periplasm]. SN38 glucuronide diffusion extracellular to periplasm, no gene assigned.
- H+ [periplasm] + SN38 glucuronide [periplasm] => H+ [cytosol] + SN38 glucuronide [cytosol]. Glucuronate transport in via proton symport SN38 glucuronide, periplasmatic, no gene assigned.
- SN-38 [cytosol] => SN-38 [periplasm]. beta-glucuronidase reaction product export SN-38 (active metabolite of irinotecan), periplasmatic, no gene assigned.
- SN-38 [extracellular space] <=> SN-38 [periplasm]. SN-38 diffusion extracellular to periplasm, no gene assigned.
- sulfate [extracellular space] <=> sulfate [periplasm]. sulfate diffusion extracellular to periplasm, no gene assigned.
- H+ [periplasm] + sulfate [periplasm] <=> H+ [cytosol] + sulfate [cytosol]. sulfate transport in via proton symport, periplasmatic, no gene assigned.
- ATP [cytosol] + H2O [cytosol] + sulfate [periplasm] => ADP [cytosol] + H+ [cytosol] + phosphate [cytosol] + sulfate [cytosol]. sulfate transport via ABC system, periplasmatic (EC 3.6.3.25), no gene assigned.
- Spermidine [extracellular space] <=> Spermidine [periplasm]. Spermidine diffusion extracellular to periplasm, no gene assigned.
- ATP [cytosol] + H2O [cytosol] + Spermidine [periplasm] => ADP [cytosol] + H+ [cytosol] + phosphate [cytosol] + Spermidine [cytosol]. spermidine transport via ABC system, periplasmatic (EC 3.6.3.31), no gene assigned.
- Sulfinpyrazone Glucuronide [extracellular space] <=> Sulfinpyrazone Glucuronide [periplasm]. Sulfinpyrazone Glucuronide diffusion extracellular to periplasm, no gene assigned.
- H+ [periplasm] + Sulfinpyrazone Glucuronide [periplasm] => H+ [cytosol] + Sulfinpyrazone Glucuronide [cytosol]. Glucuronate transport in via proton symport Sulfinpyrazone Glucuronide, periplasmatic, no gene assigned.
- Sulfinpyrazone Sulfone Glucuronide [extracellular space] <=> Sulfinpyrazone Sulfone Glucuronide [periplasm]. Sulfinpyrazone Sulfone Glucuronide diffusion extracellular to periplasm, no gene assigned.
- H+ [periplasm] + Sulfinpyrazone Sulfone Glucuronide [periplasm] => H+ [cytosol] + Sulfinpyrazone Sulfone Glucuronide [cytosol]. Glucuronate transport in via proton symport Sulfinpyrazone Sulfone Glucuronide, periplasmatic, no gene assigned.
- Sulfinpyrazone Sulfone [cytosol] => Sulfinpyrazone Sulfone [periplasm]. beta-glucuronidase reaction product export Sulfinpyrazone Sulfone, periplasmatic, no gene assigned.
- Sulfinpyrazone Sulfone [extracellular space] <=> Sulfinpyrazone Sulfone [periplasm]. Sulfinpyrazone Sulfone diffusion extracellular to periplasm, no gene assigned.
- Sulfinpyrazone [cytosol] => Sulfinpyrazone [periplasm]. beta-glucuronidase reaction product export Sulfinpyrazone, periplasmatic, no gene assigned.
- Sulfinpyrazone [extracellular space] <=> Sulfinpyrazone [periplasm]. Sulfinpyrazone diffusion extracellular to periplasm, no gene assigned.
- Sitagliptin M3 (Ether Glucuronide Conjugate Of A Hydroxylated Derivative) [extracellular space] <=> Sitagliptin M3 (Ether Glucuronide Conjugate Of A Hydroxylated Derivative) [periplasm]. Sitagliptin M3 (Ether Glucuronide Conjugate Of A Hydroxylated Derivative) diffusion extracellular to periplasm, no gene assigned.
- H+ [periplasm] + Sitagliptin M3 (Ether Glucuronide Conjugate Of A Hydroxylated Derivative) [periplasm] => H+ [cytosol] + Sitagliptin M3 (Ether Glucuronide Conjugate Of A Hydroxylated Derivative) [cytosol]. Glucuronate transport in via proton symport Sitagliptin M3 (Ether Glucuronide Conjugate Of A Hydroxylated Derivative), periplasm... <Preview truncated at 128 characters>, no gene assigned.
- Sitagliptin M4 (N-Carbomyl Glucuronide Conjugate) [extracellular space] <=> Sitagliptin M4 (N-Carbomyl Glucuronide Conjugate) [periplasm]. Sitagliptin M4 (N-Carbomyl Glucuronide Conjugate) diffusion extracellular to periplasm, no gene assigned.
- H+ [periplasm] + Sitagliptin M4 (N-Carbomyl Glucuronide Conjugate) [periplasm] => H+ [cytosol] + Sitagliptin M4 (N-Carbomyl Glucuronide Conjugate) [cytosol]. Glucuronate transport in via proton symport Sitagliptin M4 (N-Carbomyl Glucuronide Conjugate), periplasmatic, no gene assigned.
- Sitagliptin [cytosol] => Sitagliptin [periplasm]. beta-glucuronidase reaction product export Sitagliptin, periplasmatic, no gene assigned.
- Sitagliptin [extracellular space] <=> Sitagliptin [periplasm]. Sitagliptin diffusion extracellular to periplasm, no gene assigned.
- Sucrose [extracellular space] <=> Sucrose [periplasm]. Sucrose diffusion extracellular to periplasm, no gene assigned.
- Phosphoenolpyruvate [cytosol] + Sucrose [periplasm] => Pyruvate [cytosol] + Sucrose 6-phosphate [cytosol]. sucrose transport via PEP:Pyr PTS, periplasmatic, no gene assigned.
- sulfoacetate [extracellular space] <=> sulfoacetate [periplasm]. sulfoacetate diffusion extracellular to periplasm, no gene assigned.
- ATP [cytosol] + H2O [cytosol] + sulfoacetate [periplasm] => ADP [cytosol] + H+ [cytosol] + phosphate [cytosol] + sulfoacetate [cytosol]. sulfoacetate transport via ABC system, periplasmatic, no gene assigned.
- S-4-Hydroxywarfarin Glucuronate [extracellular space] <=> S-4-Hydroxywarfarin Glucuronate [periplasm]. S-4-Hydroxywarfarin Glucuronate diffusion extracellular to periplasm, no gene assigned.
- S-4-Hydroxywarfarin Glucuronate [periplasm] + H+ [periplasm] => S-4-Hydroxywarfarin Glucuronate [cytosol] + H+ [cytosol]. Glucuronate transport in via proton symport S-4-Hydroxywarfarin Glucuronate, periplasmatic, no gene assigned.
- S-4-Hydroxywarfarin [cytosol] => S-4-Hydroxywarfarin [periplasm]. beta-glucuronidase reaction product export S-4-Hydroxywarfarin, periplasmatic, no gene assigned.
- S-4-Hydroxywarfarin [extracellular space] <=> S-4-Hydroxywarfarin [periplasm]. S-4-Hydroxywarfarin diffusion extracellular to periplasm, no gene assigned.
- S-6-Hydroxywarfarin Glucuronate [extracellular space] <=> S-6-Hydroxywarfarin Glucuronate [periplasm]. S-6-Hydroxywarfarin Glucuronate diffusion extracellular to periplasm, no gene assigned.
- S-6-Hydroxywarfarin Glucuronate [periplasm] + H+ [periplasm] => S-6-Hydroxywarfarin Glucuronate [cytosol] + H+ [cytosol]. Glucuronate transport in via proton symport S-6-Hydroxywarfarin Glucuronate, periplasmatic, no gene assigned.
- S-6-Hydroxywarfarin [cytosol] => S-6-Hydroxywarfarin [periplasm]. beta-glucuronidase reaction product export S-6-Hydroxywarfarin, periplasmatic, no gene assigned.
- S-6-Hydroxywarfarin [extracellular space] <=> S-6-Hydroxywarfarin [periplasm]. S-6-Hydroxywarfarin diffusion extracellular to periplasm, no gene assigned.
- D-Tagaturonate [extracellular space] <=> D-Tagaturonate [periplasm]. D-Tagaturonate diffusion extracellular to periplasm, no gene assigned.
- ATP [cytosol] + H2O [cytosol] + D-Tagaturonate [periplasm] => ADP [cytosol] + H+ [cytosol] + phosphate [cytosol] + D-Tagaturonate [cytosol]. D-Tagaturonate transport via ABC system, periplasmatic, no gene assigned.
- N-(2-Methyl-3-Chlorophenyl)-Anthranilic Acid [extracellular space] <=> N-(2-Methyl-3-Chlorophenyl)-Anthranilic Acid [periplasm]. N-(2-Methyl-3-Chlorophenyl)-Anthranilic Acid diffusion extracellular to periplasm, no gene assigned.
- H+ [periplasm] + N-(2-Methyl-3-Chlorophenyl)-Anthranilic Acid [periplasm] => H+ [cytosol] + N-(2-Methyl-3-Chlorophenyl)-Anthranilic Acid [cytosol]. Glucuronate transport in via proton symport N-(2-Methyl-3-Chlorophenyl)-Anthranilic Acid, periplasmatic, no gene assigned.
- Taurine [extracellular space] <=> Taurine [periplasm]. Taurine diffusion extracellular to periplasm, no gene assigned.
- ATP [cytosol] + H2O [cytosol] + Taurine [periplasm] => ADP [cytosol] + H+ [cytosol] + phosphate [cytosol] + Taurine [cytosol]. taurine transport via ABC system, periplasmatic (EC 3.6.3.36), no gene assigned.
- taurocholate [extracellular space] <=> taurocholate [periplasm]. Taurocholate diffusion extracellular to periplasm, no gene assigned.
- taurochenodeoxycholate [extracellular space] <=> taurochenodeoxycholate [periplasm]. taurochenodeoxycholate diffusion extracellular to periplasm, no gene assigned.
- Taurodeoxycholic acid [extracellular space] <=> Taurodeoxycholic acid [periplasm]. Taurodeoxycholic acid diffusion extracellular to periplasm, no gene assigned.
- Troglitazone Glucuronide [extracellular space] <=> Troglitazone Glucuronide [periplasm]. Troglitazone Glucuronide diffusion extracellular to periplasm, no gene assigned.
- H+ [periplasm] + Troglitazone Glucuronide [periplasm] => H+ [cytosol] + Troglitazone Glucuronide [cytosol]. Glucuronate transport in via proton symport Troglitazone Glucuronide, periplasmatic, no gene assigned.
- Troglitazone [cytosol] => Troglitazone [periplasm]. beta-glucuronidase reaction product export Troglitazone, periplasmatic, no gene assigned.
- Troglitazone [extracellular space] <=> Troglitazone [periplasm]. Troglitazone diffusion extracellular to periplasm, no gene assigned.
- 5,6,7,8-Tetrahydrofolate [cytosol] => 5,6,7,8-Tetrahydrofolate [periplasm]. Tetrahydrofolate secretion, periplasmatic, no gene assigned.
- 5,6,7,8-Tetrahydrofolate [extracellular space] <=> 5,6,7,8-Tetrahydrofolate [periplasm]. 5,6,7,8-Tetrahydrofolate diffusion extracellular to periplasm, no gene assigned.
- Thiamin [extracellular space] <=> Thiamin [periplasm]. Thiamin diffusion extracellular to periplasm, no gene assigned.
- ATP [cytosol] + H2O [cytosol] + Thiamin [periplasm] => ADP [cytosol] + H+ [cytosol] + phosphate [cytosol] + Thiamin [cytosol]. thiamine transport via ABC system, periplasmatic, no gene assigned.
- Thiamin [cytosol] => Thiamin [periplasm]. Thiamine export via diffusion, periplasmatic, no gene assigned.
- L-threonine [extracellular space] <=> L-threonine [periplasm]. L-threonine diffusion extracellular to periplasm, no gene assigned.
- H+ [periplasm] + L-threonine [periplasm] <=> H+ [cytosol] + L-threonine [cytosol]. L-threonine reversible transport via proton symport, periplasmatic, no gene assigned.
- thiomethyl-sulphoxide-conjugate-acetaminophen [cytosol] => thiomethyl-sulphoxide-conjugate-acetaminophen [periplasm]. beta-glucuronidase reaction product export thiomethyl-sulphoxide-conjugate-acetaminophen, periplasmatic, no gene assigned.
- thiomethyl-sulphoxide-conjugate-acetaminophen [extracellular space] <=> thiomethyl-sulphoxide-conjugate-acetaminophen [periplasm]. thiomethyl-sulphoxide-conjugate-acetaminophen diffusion extracellular to periplasm, no gene assigned.
- Thymidine [extracellular space] <=> Thymidine [periplasm]. Thymidine diffusion extracellular to periplasm, no gene assigned.
- H+ [periplasm] + Thymidine [periplasm] <=> H+ [cytosol] + Thymidine [cytosol]. Thymidine Transport in via Proton Symport Reversible, periplasmatic, no gene assigned.
- Sodium [periplasm] + Thymidine [periplasm] => Sodium [cytosol] + Thymidine [cytosol]. Thymidine Transport in via Sodium Symport, periplasmatic, no gene assigned.
- Tolfenamic Acid 1A [cytosol] => Tolfenamic Acid 1A [periplasm]. beta-glucuronidase reaction product export Tolfenamic Acid 1A, periplasmatic, no gene assigned.
- Tolfenamic Acid 1A [extracellular space] <=> Tolfenamic Acid 1A [periplasm]. Tolfenamic Acid 1A diffusion extracellular to periplasm, no gene assigned.
- Tolfenamic Acid 1B [cytosol] => Tolfenamic Acid 1B [periplasm]. beta-glucuronidase reaction product export Tolfenamic Acid 1B, periplasmatic, no gene assigned.
- Tolfenamic Acid 1B [extracellular space] <=> Tolfenamic Acid 1B [periplasm]. Tolfenamic Acid 1B diffusion extracellular to periplasm, no gene assigned.
- Tolfenamic Acid 1X [cytosol] => Tolfenamic Acid 1X [periplasm]. beta-glucuronidase reaction product export Tolfenamic Acid 1X, periplasmatic, no gene assigned.
- Tolfenamic Acid 1X [extracellular space] <=> Tolfenamic Acid 1X [periplasm]. Tolfenamic Acid 1X diffusion extracellular to periplasm, no gene assigned.
- Tolfenamic Acid 2A [cytosol] => Tolfenamic Acid 2A [periplasm]. beta-glucuronidase reaction product export Tolfenamic Acid 2A, periplasmatic, no gene assigned.
- Tolfenamic Acid 2A [extracellular space] <=> Tolfenamic Acid 2A [periplasm]. Tolfenamic Acid 2A diffusion extracellular to periplasm, no gene assigned.
- Tolfenamic Acid 2 [cytosol] => Tolfenamic Acid 2 [periplasm]. beta-glucuronidase reaction product export Tolfenamic Acid 2, periplasmatic, no gene assigned.
- Tolfenamic Acid 2 [extracellular space] <=> Tolfenamic Acid 2 [periplasm]. Tolfenamic Acid 2 diffusion extracellular to periplasm, no gene assigned.
- Tolfenamic Acid 3 [cytosol] => Tolfenamic Acid 3 [periplasm]. beta-glucuronidase reaction product export Tolfenamic Acid 3, periplasmatic, no gene assigned.
- Tolfenamic Acid 3 [extracellular space] <=> Tolfenamic Acid 3 [periplasm]. Tolfenamic Acid 3 diffusion extracellular to periplasm, no gene assigned.
- Tolfenamic Acid 4 [cytosol] => Tolfenamic Acid 4 [periplasm]. beta-glucuronidase reaction product export Tolfenamic Acid 4, periplasmatic, no gene assigned.
- Tolfenamic Acid 4 [extracellular space] <=> Tolfenamic Acid 4 [periplasm]. Tolfenamic Acid 4 diffusion extracellular to periplasm, no gene assigned.
- N-(2-Hydroxymethyl-3-Chlorophenyl)-Anthranilic Acid [extracellular space] <=> N-(2-Hydroxymethyl-3-Chlorophenyl)-Anthranilic Acid [periplasm]. N-(2-Hydroxymethyl-3-Chlorophenyl)-Anthranilic Acid  diffusion extracellular to periplasm, no gene assigned.
- H+ [periplasm] + N-(2-Hydroxymethyl-3-Chlorophenyl)-Anthranilic Acid [periplasm] => H+ [cytosol] + N-(2-Hydroxymethyl-3-Chlorophenyl)-Anthranilic Acid [cytosol]. Glucuronate transport in via proton symport N-(2-Hydroxymethyl-3-Chlorophenyl)-Anthranilic Acid, periplasmatic, no gene assigned.
- N-(2-Hydroxymethyl-3-Chloro-4-Hydroxyphenyl)-Anthranilic Acid [extracellular space] <=> N-(2-Hydroxymethyl-3-Chloro-4-Hydroxyphenyl)-Anthranilic Acid [periplasm]. N-(2-Hydroxymethyl-3-Chloro-4-Hydroxyphenyl)-Anthranilic Acid  diffusion extracellular to periplasm, no gene assigned.
- H+ [periplasm] + N-(2-Hydroxymethyl-3-Chloro-4-Hydroxyphenyl)-Anthranilic Acid [periplasm] => H+ [cytosol] + N-(2-Hydroxymethyl-3-Chloro-4-Hydroxyphenyl)-Anthranilic Acid [cytosol]. Glucuronate transport in via proton symport N-(2-Hydroxymethyl-3-Chloro-4-Hydroxyphenyl)-Anthranilic Acid, periplasmatic, no gene assigned.
- N-(2-Formyl-3-Chlorophenyl) Anthranilic Acid [extracellular space] <=> N-(2-Formyl-3-Chlorophenyl) Anthranilic Acid [periplasm]. N-(2-Formyl-3-Chlorophenyl) Anthranilic Acid  diffusion extracellular to periplasm, no gene assigned.
- H+ [periplasm] + N-(2-Formyl-3-Chlorophenyl) Anthranilic Acid [periplasm] => H+ [cytosol] + N-(2-Formyl-3-Chlorophenyl) Anthranilic Acid [cytosol]. Glucuronate transport in via proton symport N-(2-Formyl-3-Chlorophenyl) Anthranilic Acid, periplasmatic, no gene assigned.
- Tolfenamic Acid M4A [extracellular space] <=> Tolfenamic Acid M4A [periplasm]. Tolfenamic Acid M4A diffusion extracellular to periplasm, no gene assigned.
- H+ [periplasm] + Tolfenamic Acid M4A [periplasm] => H+ [cytosol] + Tolfenamic Acid M4A [cytosol]. Glucuronate transport in via proton symport Tolfenamic Acid M4A, periplasmatic, no gene assigned.
- N-(2-Methyl-3- Chloro-4-Hydroxyphenyl)-Anthranilic Acid [extracellular space] <=> N-(2-Methyl-3- Chloro-4-Hydroxyphenyl)-Anthranilic Acid [periplasm]. N-(2-Methyl-3- Chloro-4-Hydroxyphenyl)-Anthranilic Acid  diffusion extracellular to periplasm, no gene assigned.
- H+ [periplasm] + N-(2-Methyl-3- Chloro-4-Hydroxyphenyl)-Anthranilic Acid [periplasm] => H+ [cytosol] + N-(2-Methyl-3- Chloro-4-Hydroxyphenyl)-Anthranilic Acid [cytosol]. Glucuronate transport in via proton symport N-(2-Methyl-3- Chloro-4-Hydroxyphenyl)-Anthranilic Acid, periplasmatic, no gene assigned.
- Tolfenamic Acid M5A [extracellular space] <=> Tolfenamic Acid M5A [periplasm]. Tolfenamic Acid M5A diffusion extracellular to periplasm, no gene assigned.
- H+ [periplasm] + Tolfenamic Acid M5A [periplasm] => H+ [cytosol] + Tolfenamic Acid M5A [cytosol]. Glucuronate transport in via proton symport Tolfenamic Acid M5A, periplasmatic, no gene assigned.
- Tolfenamic Acid M5B [extracellular space] <=> Tolfenamic Acid M5B [periplasm]. Tolfenamic Acid M5B diffusion extracellular to periplasm, no gene assigned.
- H+ [periplasm] + Tolfenamic Acid M5B [periplasm] => H+ [cytosol] + Tolfenamic Acid M5B [cytosol]. Glucuronate transport in via proton symport Tolfenamic Acid M5B, periplasmatic, no gene assigned.
- N-(2-Methyl-3-Chloro-5-Hydroxyphenyl)-Anthranilic Acid [extracellular space] <=> N-(2-Methyl-3-Chloro-5-Hydroxyphenyl)-Anthranilic Acid [periplasm]. N-(2-Methyl-3-Chloro-5-Hydroxyphenyl)-Anthranilic Acid  diffusion extracellular to periplasm, no gene assigned.
- H+ [periplasm] + N-(2-Methyl-3-Chloro-5-Hydroxyphenyl)-Anthranilic Acid [periplasm] => H+ [cytosol] + N-(2-Methyl-3-Chloro-5-Hydroxyphenyl)-Anthranilic Acid [cytosol]. Glucuronate transport in via proton symport N-(2-Methyl-3-Chloro-5-Hydroxyphenyl)-Anthranilic Acid, periplasmatic, no gene assigned.
- N-(2-Methyl-3-Chloro-5-Hydroxyphenyl)-Anthranilic Acid [cytosol] => N-(2-Methyl-3-Chloro-5-Hydroxyphenyl)-Anthranilic Acid [periplasm]. beta-glucuronidase reaction product export N-(2-Methyl-3-Chloro-5-Hydroxyphenyl)-Anthranilic Acid, periplasmatic, no gene assigned.
- N-(2-Carboxy-3-Chlorophenyl)-Anthranilic Acid [extracellular space] <=> N-(2-Carboxy-3-Chlorophenyl)-Anthranilic Acid [periplasm]. N-(2-Carboxy-3-Chlorophenyl)-Anthranilic Acid  diffusion extracellular to periplasm, no gene assigned.
- H+ [periplasm] + N-(2-Carboxy-3-Chlorophenyl)-Anthranilic Acid [periplasm] => H+ [cytosol] + N-(2-Carboxy-3-Chlorophenyl)-Anthranilic Acid [cytosol]. Glucuronate transport in via proton symport N-(2-Carboxy-3-Chlorophenyl)-Anthranilic Acid, periplasmatic, no gene assigned.
- N-(2-Methyl-3-Chloro-4-Metoxyphenyl)-Anthranilic Acid [extracellular space] <=> N-(2-Methyl-3-Chloro-4-Metoxyphenyl)-Anthranilic Acid [periplasm]. N-(2-Methyl-3-Chloro-4-Metoxyphenyl)-Anthranilic Acid  diffusion extracellular to periplasm, no gene assigned.
- H+ [periplasm] + N-(2-Methyl-3-Chloro-4-Metoxyphenyl)-Anthranilic Acid [periplasm] => H+ [cytosol] + N-(2-Methyl-3-Chloro-4-Metoxyphenyl)-Anthranilic Acid [cytosol]. Glucuronate transport in via proton symport N-(2-Methyl-3-Chloro-4-Metoxyphenyl)-Anthranilic Acid, periplasmatic, no gene assigned.
- Tolfenamic Acid [cytosol] => Tolfenamic Acid [periplasm]. beta-glucuronidase reaction product export Tolfenamic Acid, periplasmatic, no gene assigned.
- Tolfenamic Acid [extracellular space] <=> Tolfenamic Acid [periplasm]. Tolfenamic Acid diffusion extracellular to periplasm, no gene assigned.
- Telmisartan Glucuronide [extracellular space] <=> Telmisartan Glucuronide [periplasm]. Telmisartan Glucuronide diffusion extracellular to periplasm, no gene assigned.
- H+ [periplasm] + Telmisartan Glucuronide [periplasm] => H+ [cytosol] + Telmisartan Glucuronide [cytosol]. Glucuronate transport in via proton symport Telmisartan Glucuronide, periplasmatic, no gene assigned.
- Telmisartan [cytosol] => Telmisartan [periplasm]. beta-glucuronidase reaction product export Telmisartan, periplasmatic, no gene assigned.
- Telmisartan [extracellular space] <=> Telmisartan [periplasm]. Telmisartan diffusion extracellular to periplasm, no gene assigned.
- thiomethyl-conjugate-acetaminophen [cytosol] => thiomethyl-conjugate-acetaminophen [periplasm]. beta-glucuronidase reaction product export thiomethyl-conjugate-acetaminophen, periplasmatic, no gene assigned.
- thiomethyl-conjugate-acetaminophen [extracellular space] <=> thiomethyl-conjugate-acetaminophen [periplasm]. thiomethyl-conjugate-acetaminophen diffusion extracellular to periplasm, no gene assigned.
- Trimethylamine N-oxide [extracellular space] <=> Trimethylamine N-oxide [periplasm]. Trimethylamine N-oxide diffusion extracellular to periplasm, no gene assigned.
- trimethylamine [extracellular space] <=> trimethylamine [periplasm]. trimethylamine diffusion extracellular to periplasm, no gene assigned.
- Tolcapone N-Acetyl Amino Glucuronide [extracellular space] <=> Tolcapone N-Acetyl Amino Glucuronide [periplasm]. Tolcapone N-Acetyl Amino Glucuronide diffusion extracellular to periplasm, no gene assigned.
- H+ [periplasm] + Tolcapone N-Acetyl Amino Glucuronide [periplasm] => H+ [cytosol] + Tolcapone N-Acetyl Amino Glucuronide [cytosol]. Glucuronate transport in via proton symport Tolcapone N-Acetyl Amino Glucuronide, periplasmatic, no gene assigned.
- Tolcapone N-Acetyl Amino Metabolite [cytosol] => Tolcapone N-Acetyl Amino Metabolite [periplasm]. beta-glucuronidase reaction product export Tolcapone N-Acetyl Amino Metabolite, periplasmatic, no gene assigned.
- Tolcapone N-Acetyl Amino Metabolite [extracellular space] <=> Tolcapone N-Acetyl Amino Metabolite [periplasm]. Tolcapone N-Acetyl Amino Metabolite diffusion extracellular to periplasm, no gene assigned.
- Tolcapone Amine Glucuronide [extracellular space] <=> Tolcapone Amine Glucuronide [periplasm]. Tolcapone Amine Glucuronide diffusion extracellular to periplasm, no gene assigned.
- H+ [periplasm] + Tolcapone Amine Glucuronide [periplasm] => H+ [cytosol] + Tolcapone Amine Glucuronide [cytosol]. Glucuronate transport in via proton symport Tolcapone Amine Glucuronide, periplasmatic, no gene assigned.
- Tolcapone Amine Derivative [cytosol] => Tolcapone Amine Derivative [periplasm]. beta-glucuronidase reaction product export Tolcapone Amine Derivative, periplasmatic, no gene assigned.
- Tolcapone Amine Derivative [extracellular space] <=> Tolcapone Amine Derivative [periplasm]. Tolcapone Amine Derivative diffusion extracellular to periplasm, no gene assigned.
- Tolcapone 3-Beta-D-Glucuronide [extracellular space] <=> Tolcapone 3-Beta-D-Glucuronide [periplasm]. Tolcapone 3-Beta-D-Glucuronide diffusion extracellular to periplasm, no gene assigned.
- H+ [periplasm] + Tolcapone 3-Beta-D-Glucuronide [periplasm] => H+ [cytosol] + Tolcapone 3-Beta-D-Glucuronide [cytosol]. Glucuronate transport in via proton symport Tolcapone 3-Beta-D-Glucuronide, periplasmatic, no gene assigned.
- Tolcapone [cytosol] => Tolcapone [periplasm]. beta-glucuronidase reaction product export Tolcapone?Ñ?è, periplasmatic, no gene assigned.
- Tolcapone [extracellular space] <=> Tolcapone [periplasm]. Tolcapone?Ñ?è diffusion extracellular to periplasm, no gene assigned.
- Tempol Hydroxylamine [cytosol] => Tempol Hydroxylamine [periplasm]. beta-glucuronidase reaction product export Tempol Hydroxylamine, periplasmatic, no gene assigned.
- Tempol Hydroxylamine [extracellular space] <=> Tempol Hydroxylamine [periplasm]. Tempol Hydroxylamine diffusion extracellular to periplasm, no gene assigned.
- Tempol 1-O-Glucuronide And 4-O-Glucoside [extracellular space] <=> Tempol 1-O-Glucuronide And 4-O-Glucoside [periplasm]. Tempol 1-O-Glucuronide And 4-O-Glucoside diffusion extracellular to periplasm, no gene assigned.
- H+ [periplasm] + Tempol 1-O-Glucuronide And 4-O-Glucoside [periplasm] => H+ [cytosol] + Tempol 1-O-Glucuronide And 4-O-Glucoside [cytosol]. Glucuronate transport in via proton symport Tempol 1-O-Glucuronide And 4-O-Glucoside, periplasmatic, no gene assigned.
- Tempol 4-O-Glucuronide [extracellular space] <=> Tempol 4-O-Glucuronide [periplasm]. Tempol 4-O-Glucuronide diffusion extracellular to periplasm, no gene assigned.
- H+ [periplasm] + Tempol 4-O-Glucuronide [periplasm] => H+ [cytosol] + Tempol 4-O-Glucuronide [cytosol]. Glucuronate transport in via proton symport Tempol 4-O-Glucuronide, periplasmatic, no gene assigned.
- Tempol 4-O-Glucoside [cytosol] => Tempol 4-O-Glucoside [periplasm]. beta-glucuronidase reaction product export Tempol 4-O-Glucoside, periplasmatic, no gene assigned.
- Tempol 4-O-Glucoside [extracellular space] <=> Tempol 4-O-Glucoside [periplasm]. Tempol 4-O-Glucoside diffusion extracellular to periplasm, no gene assigned.
- Trehalose [extracellular space] <=> Trehalose [periplasm]. Trehalose diffusion extracellular to periplasm, no gene assigned.
- Phosphoenolpyruvate [cytosol] + Trehalose [periplasm] => Pyruvate [cytosol] + alpha,alpha-Trehalose 6-phosphate [cytosol]. trehalose transport via PEP:Pyr PTS, periplasmatic (EC 2.7.1.69), no gene assigned.
- L-tryptophan [extracellular space] <=> L-tryptophan [periplasm]. L-tryptophan diffusion extracellular to periplasm, no gene assigned.
- H+ [periplasm] + L-tryptophan [periplasm] <=> H+ [cytosol] + L-tryptophan [cytosol]. L-tryptophan reversible transport via proton symport, periplasmatic, no gene assigned.
- thiomethyl-sulphoxide-acetaminophen-glucuronide [extracellular space] <=> thiomethyl-sulphoxide-acetaminophen-glucuronide [periplasm]. thiomethyl-sulphoxide-acetaminophen-glucuronide diffusion extracellular to periplasm, no gene assigned.
- H+ [periplasm] + thiomethyl-sulphoxide-acetaminophen-glucuronide [periplasm] => H+ [cytosol] + thiomethyl-sulphoxide-acetaminophen-glucuronide [cytosol]. Glucuronate transport in via proton symport thiomethyl-sulphoxide-acetaminophen-glucuronide, periplasmatic, no gene assigned.
- thiosulfate(2-) [extracellular space] <=> thiosulfate(2-) [periplasm]. thiosulfate(2-) diffusion extracellular to periplasm, no gene assigned.
- ATP [cytosol] + H2O [cytosol] + thiosulfate(2-) [periplasm] => ADP [cytosol] + H+ [cytosol] + phosphate [cytosol] + thiosulfate(2-) [cytosol]. thiosulfate transport via ABC system, periplasmatic (EC 3.6.3.25), no gene assigned.
- tetradecanoate (n-C14:0) [extracellular space] <=> tetradecanoate (n-C14:0) [periplasm]. tetradecanoate (n-C14:0) diffusion extracellular to periplasm, no gene assigned.
- H+ [periplasm] + tetradecanoate (n-C14:0) [periplasm] => H+ [cytosol] + tetradecanoate (n-C14:0) [cytosol]. Tetradecanoate transport via proton symport, periplasmatic, no gene assigned.
- L-tyrosine [extracellular space] <=> L-tyrosine [periplasm]. L-tyrosine diffusion extracellular to periplasm, no gene assigned.
- H+ [periplasm] + L-tyrosine [periplasm] <=> H+ [cytosol] + L-tyrosine [cytosol]. L-tyrosine reversible transport via proton symport, periplasmatic, no gene assigned.
- uracil [extracellular space] <=> uracil [periplasm]. uracil diffusion extracellular to periplasm, no gene assigned.
- H+ [periplasm] + uracil [periplasm] => H+ [cytosol] + uracil [cytosol]. uracil transport in via proton symport, periplasmatic, no gene assigned.
- Uridine [extracellular space] <=> Uridine [periplasm]. Uridine diffusion extracellular to periplasm, no gene assigned.
- H+ [periplasm] + Uridine [periplasm] <=> H+ [cytosol] + Uridine [cytosol]. Uridine Transport in via Proton Symport Reversible, periplasmatic, no gene assigned.
- Sodium [periplasm] + Uridine [periplasm] => Sodium [cytosol] + Uridine [cytosol]. Uridine Transport in via Sodium Symport, periplasmatic, no gene assigned.
- L-valine [extracellular space] <=> L-valine [periplasm]. L-valine diffusion extracellular to periplasm, no gene assigned.
- ATP [cytosol] + H2O [cytosol] + L-valine [periplasm] => ADP [cytosol] + H+ [cytosol] + phosphate [cytosol] + L-valine [cytosol]. L-valine transport via ABC system, periplasmatic, no gene assigned.
- H+ [periplasm] + L-valine [periplasm] <=> H+ [cytosol] + L-valine [cytosol]. L-valine reversible transport via proton symport, periplasmatic, no gene assigned.
- Xanthine [extracellular space] <=> Xanthine [periplasm]. Xanthine diffusion extracellular to periplasm, no gene assigned.
- H+ [periplasm] + Xanthine [periplasm] => H+ [cytosol] + Xanthine [cytosol]. xanthine transport in via proton symport, periplasmatic, no gene assigned.
- aldehydo-D-xylose [extracellular space] <=> aldehydo-D-xylose [periplasm]. aldehydo-D-xylose diffusion extracellular to periplasm, no gene assigned.
- ATP [cytosol] + H2O [cytosol] + aldehydo-D-xylose [periplasm] => ADP [cytosol] + H+ [cytosol] + phosphate [cytosol] + aldehydo-D-xylose [cytosol]. D-xylose transport via ABC system, periplasmatic, no gene assigned.
- aldehydo-D-xylose [periplasm] <=> aldehydo-D-xylose [cytosol]. D-Xylose Reversible Transport, periplasmatic, no gene assigned.
- Zinc [extracellular space] <=> Zinc [periplasm]. Zinc diffusion extracellular to periplasm, no gene assigned.
- ATP [cytosol] + H2O [cytosol] + Zinc [periplasm] => ADP [cytosol] + H+ [cytosol] + phosphate [cytosol] + Zinc [cytosol]. zinc transport via ABC system, periplasmatic (EC 3.6.3.5), no gene assigned.